output (mishakula-group/BioEMMA_article): L-lactaldehyde degradation (anaerobic)
Organism: an organism or community that the file does not name
4 reactions and 4 genes.

1. 1,2-Ethanediol:NAD+ oxidoreductase (rxn01305_c0), EC 1.1.1.77
   NAD + 1,2-Ethanediol <-> H+ + NADH + Glycolaldehyde  (cytosol)
   Genes: BJKHBEAE_00851 or BJKHBEAE_01254 or BJKHBEAE_01515 or BJKHBEAE_02963

2. Propane-1,2-diol:NAD+ oxidoreductase (rxn01615_c0), EC 1.1.1.77
   NAD + 1,2-Propanediol <-> H+ + NADH + L-Lactaldehyde  (cytosol)
   Genes: BJKHBEAE_00851 or BJKHBEAE_01254 or BJKHBEAE_01515 or BJKHBEAE_02963

3. (S)-Propane-1,2-diol:NAD+ oxidoreductase (rxn15317_c0), EC 1.1.1.77
   NAD + (2S)-propane-1,2-diol <-> H+ + NADH + L-Lactaldehyde  (cytosol)
   Genes: BJKHBEAE_00851 or BJKHBEAE_01254 or BJKHBEAE_01515 or BJKHBEAE_02963

4. (R)-Propane-1,2-diol:NAD+ oxidoreductase (rxn02209_c0), EC 1.1.1.77
   NAD + (R)-1,2-Propanediol <-> H+ + NADH + D-Lactaldehyde  (cytosol)
   Genes: BJKHBEAE_00851 or BJKHBEAE_01254 or BJKHBEAE_01515 or BJKHBEAE_02963

Genes: BJKHBEAE_00851, BJKHBEAE_01254, BJKHBEAE_01515, BJKHBEAE_02963